allOutput (diCenzo-GC/S_meliloti_pSymA_swapping): Exchange and demand reactions
Organism: an organism or community that the file does not name
292 reactions.

Boundary reactions, cytosol, both ways: Decanoate; tRNA(Tyr); tRNA(Ala); tRNA(Arg); tRNA(Asn); tRNA(Asp); tRNA(Cys); tRNA(Gln); tRNA-Glu; tRNA(Gly); tRNA(His); tRNA(Ile); tRNA(Leu); tRNA(Lys); tRNA(Met); tRNA(Phe); tRNA(Pro); tRNA(Ser); tRNA(Thr); tRNA(Trp); tRNA(Val); tetradecenoate.

Boundary reactions, extracellular space, leaves the system: Pyruvate; L-Glutamate; 2-Oxoglutarate; Acetate; Glycine; L-Alanine; Glyoxalate; Formate; L-Glutamine; L-Serine; L-Tryptophan; L-Phenylalanine; L-Tyrosine; D-fructose-6-phosphate; Sucrose; D-glucose-6-phosphate; D-Fructose; L-Cysteine; Glucose-1-phosphate; 2-Oxobutyrate; Glycerol; Galactose; D-Alanine; L-Inositol; N-Acetyl-D-glucosamine; Adenine; L-Asparagine; 4-Hydroxybenzoate; D-Mannose; Glycolate; Propionate; Acetoacetate; 5-Methylthioadenosine; Thymine; Agmatine; Glycogen; Glycerone; CELB; L-Lactate; L-Threonine; Aminoethanol; Glucuronate; Hydroxylamine; Oxalate; Adenosine; Thymidine; D-Arabinose; D-Glutamate; Methanamine; Protocatechuate; Guanine; LACT; Butyrate; L-Sorbose; L-Homoserine; Neu5Ac; Inosine; Quinate; Uridine; Carnitine; Citrulline; GLUM; D-Galacturonate; GABA; Urate; Xylitol; Malonate; Guanosine; Histamine; D-Mannitol; D-Aspartate; 5-Aminopentanoate; ACTN; Ribitol; Cytidine; Tyramine; Formamide; Itaconate; Melitose; D-Malate; Phycite; L-Rhamnose; L-Lyxitol; meso-Tartrate; Deoxyadenosine; 1,2-Propanediol; N-Acetyl-L-glutamate; 4-Hydroxyphenylacetate; N-Acetyl-D-mannosamine; N2; D-Lysine; D-Serine; D-Proline; Sorbitol; D-Tagatose; Ethylamine; SALC; Citramalate; D-Glucarate; D-Threonine; Tartrate; 4-Hydroxybutanoate; Gynesine; D-Fucose; L-Fucose; TRHL; (R)-3-Hydroxybutanoate; N-Acetyl-D-chondrosamine; trans-4-Hydroxy-L-proline; Homocitrate; Methane; Salicin; D-Allose; L-Lyxose; Decanoate; Hexanoate; Stachyose; Dulcose; Palatinose; Xanthosine; Mucic acid; 5-Oxoproline; D-Lyxitol; D-Asparagine; 3-Oxalomalate; Citraconate; D-Chondrosamine; (S)-2-Aminobutanoate; Epsilcapramine; Isobutylamine; BDOH; D-Galactono-1,4-lactone; cis-4-Hydroxy-D-proline; Ciliatine; D-Mannosamine; Methyl beta-D-galactoside; Glucosaminate; Octopamine; Phenethylamine; Melibiose; 2-Hydroxybutyrate; Ursin; Ferrichrome; Ectoine; Acetamide; 2-Oxovalerate; D-Valine; D-Psicose; Lactulose; Gentiobiose.

Boundary reactions, extracellular space, leaves the system: Melezitose; sebacate; Amygdalin; Stachydrine; Lactitol dihydrate; D-Carnitine; Molybdate; Dextrin; Pectin; Inulin; b-Methyl-D-Glucoside; H2; Mannan; Chondroitin 6-sulfate; Laminarin; Gelatin; Tween 20; Tween 80; 5-Hydroxyectoine; 4-Hydroxy-benzylalcohol; methylglucoside; cpdFixed; CO2; PPi; NH3; Succinate; L-Lysine; L-Aspartate; L-Arginine; L-Methionine; Ornithine; Urea; Nitrite; Glycerol-3-phosphate; Uracil; Choline; D-Ribose; Fumarate; L-Leucine; Putrescine; L-Histidine; L-Proline; L-Malate; Citrate; Xylose; L-Valine; Maltose; Nitrate; Taurine; GLCN; L-Arabinose; HYXN; Spermidine; H2S2O3; Cytosine; XAN; L-Isoleucine; L-Cysteate; Hg2+; BET; Cbl; D-Methionine; Cd2+; Cys-Gly; Allantoin; Thyminose; Amylotriose; Maltohexaose; L-Methionine S-oxide; Isethionate; Phenylpropanoate; Fe(III)dicitrate; Pb; methanesulfonate; Sulfoacetate; MOPS; L-methionine R-oxide; hexanesulfonate; ethanesulfonate; Gly-Gln; gly-asn-L; ala-L-Thr-L; Ala-Leu; Ala-His; L-alanylglycine; ala-L-glu-L; Ala-Gln; gly-pro-L; gly-asp-L; met-L-ala-L; Gly-Met; gly-glu-L; ala-L-asp-L; butanesulfonate; Gly-Cys; Gly-Leu; Gly-Phe; Gly-Tyr.

Boundary reactions, extracellular space, both ways: Biuret; H2O; O2; Phosphate; D-Glucose; Mn2+; Zn2+; Sulfate; Cu2+; Ca2+; H+; Cl-; BIOT; Co2+; K+; Mg; Thiamin; Na+; Fe2+; fe3.

Boundary reactions, cytosol, leaves the system: Biomass; glycogen(n-1).